A KEGG organism pathway
Organism: Candidatus Kinetoplastidibacterium blastocrithidiae TCC012E (Prokaryotes > Bacteria > Betaproteobacteria > Kinetoplastidibacterium)
The steps and any description are KEGG's general ones. This genome's genes are matched to them by orthology.

## Reactions
  1D-myo-Inositol 3-phosphate => myo-Inositol. 1D-myo-Inositol 3-phosphate + H2O <=> myo-Inositol + Orthophosphate (R01187, EC 3.1.3.25). Catalysed by myo-inositol-1(or 4)-monophosphatase: BCUE_0333, BCUE_0385.

Name of this pathway: Streptomycin biosynthesis - Candidatus Kinetoplastidibacterium blastocrithidiae TCC012E
KEGG pathway kbt00521
Class: Metabolism > Biosynthesis of other secondary metabolites
